CMP-legionaminate biosynthesis I in an organism or community that the file does not name
Subsystem of C_beijerinckii_791 (DriesClose/Validation-PaRMMoSaHN), a genome-scale metabolic model of an organism or community that the file does not name. It holds 3 reactions and 2 genes.

1. L-glutamine:D-fructose-6-phosphate isomerase (deaminating), EC 2.6.1.16, 5.3.1.19
   L-Glutamine + D-fructose-6-phosphate <=> L-Glutamate + D-Glucosamine phosphate  (cytosol)
   Genes: HFBJIN_01390

2. L-glutamine:D-fructose-6-phosphate isomerase (deaminating), EC 2.6.1.16, 5.3.1.19
   L-Glutamine + 6-O-phosphonato-beta-D-fructofuranose <=> L-Glutamate + D-Glucosamine phosphate  (cytosol)
   Genes: HFBJIN_01390

3. D-Glucosamine 1-phosphate 1,6-phosphomutase, EC 5.4.2.10
   D-Glucosamine1-phosphate <=> D-Glucosamine phosphate  (cytosol)
   Genes: HFBJIN_01245

Genes: HFBJIN_01390, HFBJIN_01245